Path2Models BMID000000140347: Methane metabolism
Organism: Aggregatibacter actinomycetemcomitans ANH9381
33 reactions and 57 genes.
The model assigns no subsystems; reactions are grouped by the KEGG pathway of their KEGG reaction, so a group may be only a fragment of its pathway. Arrows are two-way because the pipeline did not curate directions.

- D-fructofuranose 1,6-bisphosphate(4-) ⇌ D-glyceraldehyde 3-phosphate + glycerone phosphate in the intracellular. D-fructose-1,6-bisphosphate D-glyceraldehyde-3-phosphate-lyase (glycerone-phosphate-forming) (EC 4.1.2.13), encoded by ANH9381_0677 or MetaCyc_GHNV_345_MONOMER or MetaCyc_GHNV_651_MONOMER or MetaCyc_GHNV_1673_MONOMER.
- H(+) + D-fructofuranose 1,6-bisphosphate(4-) + ADP ⇌ ATP + beta-D-fructofuranose 6-phosphate(2-) in the intracellular. ATP:D-fructose-6-phosphate 1-phosphotransferase (EC 2.7.1.11), encoded by ANH9381_0141 or ANH9381_0095 or ANH9381_0634 or MetaCyc_GHNV_132_MONOMER or MetaCyc_GHNV_134_MONOMER.
- H2O + D-fructofuranose 1,6-bisphosphate(4-) ⇌ beta-D-fructofuranose 6-phosphate(2-) + phosphate in the intracellular. D-Fructose-1,6-bisphosphate 1-phosphohydrolase (EC 3.1.3.11), encoded by ANH9381_0095 or ANH9381_0634 or ANH9381_0141 or MetaCyc_GHNV_88_MONOMER or MetaCyc_GHNV_608_MONOMER.
- 2-oxoglutarate + O-phospho-L-serine ⇌ 3-phospho-hydroxypyruvate + L-glutamate in the intracellular. 3-Phosphoserine:2-oxoglutarate aminotransferase (EC 2.6.1.52), encoded by ANH9381_2170.
- H(+) + NADH(2-) + 3-phospho-hydroxypyruvate ⇌ 3-phospho-D-glycerate + NAD(+) in the intracellular. 3-Phospho-D-glycerate:NAD+ 2-oxidoreductase (EC 1.1.1.95), encoded by ANH9381_1874 or MetaCyc_GHNV_911_MONOMER or MetaCyc_GHNV_1796_MONOMER.
- 3-phospho-D-glycerate ⇌ 2-phospho-D-glycerate in the intracellular. 2-Phospho-D-glycerate 2,3-phosphomutase (EC 5.4.2.1, 5.4.2.4), encoded by ANH9381_0472 or ANH9381_1036 or ANH9381_1635 or MetaCyc_GHNV_1000_MONOMER or MetaCyc_GHNV_1580_MONOMER.
- H2O + phosphoenolpyruvate ⇌ 2-phospho-D-glycerate in the intracellular. 2-phospho-D-glycerate hydro-lyase (phosphoenolpyruvate-forming) (EC 4.2.1.11), encoded by ANH9381_0977 or MetaCyc_GHNV_731_MONOMER or MetaCyc_GHNV_942_MONOMER.
- H(+) + 2-phospho-D-glycerate + ADP ⇌ D-glycerate + ATP in the intracellular. ATP:(R)-glycerate 2-phosphotransferase (EC 2.7.1.165, 2.7.1.31), encoded by MetaCyc_GHNV_234_MONOMER.
- H(+) + NADH(2-) + 3-hydroxypyruvate ⇌ D-glycerate + NAD(+) in the intracellular. D-Glycerate:NAD+ 2-oxidoreductase (EC 1.1.1.26, 1.1.1.29, 1.1.1.79, 1.1.1.81), encoded by MetaCyc_GHNV_1270_MONOMER.
- H(+) + NADH(2-) + oxaloacetate ⇌ NAD(+) + (S)-malate in the intracellular. (S)-malate:NAD+ oxidoreductase (EC 1.1.1.299, 1.1.1.37, 1.1.1.38), encoded by ANH9381_1433.
- CoA + ATP + (S)-malate ⇌ (S)-malyl-CoA + ADP + phosphate in the intracellular. (S)-Malate:CoA ligase (ADP-forming) (EC 6.2.1.9), encoded by MetaCyc_GHNV_2041_MONOMER.
- acetyl-CoA(4-) + glyoxylate ⇌ (S)-malyl-CoA in the intracellular. (3S)-3-carboxy-3-hydroxypropanoyl-CoA glyoxylate-lyase (acetyl-CoA-forming) (EC 4.1.3.24), encoded by MetaCyc_GHNV_1143_MONOMER.
- formate + NAD(+) ⇌ NADH(2-) + CO(2) in the intracellular. Formate:NAD+ oxidoreductase (EC 1.2.1.2), encoded by ANH9381_2111 or ANH9381_2112 or ANH9381_2113 or ANH9381_2114 or ANH9381_2127 or ANH9381_2128 or MetaCyc_GHNV_2022_MONOMER or MetaCyc_GHNV_2023_MONOMER or MetaCyc_GHNV_2025_MONOMER or MetaCyc_GHNV_2039_MONOMER.
- H(+) + CO(2) + reduced ferredoxin + acetyl-CoA(4-) ⇌ CoA + oxidized ferredoxin + pyruvate in the intracellular. pyruvate:ferredoxin 2-oxidoreductase (CoA-acetylating) (EC 1.2.7.-, 1.2.7.1), encoded by ANH9381_0135 or ANH9381_1577 or ANH9381_1578 or ANH9381_1579.
- H2O + pyruvate + ATP ⇌ 2 H(+) + AMP + phosphoenolpyruvate + phosphate in the intracellular. ATP:pyruvate,water phosphotransferase (EC 2.7.9.2), encoded by ANH9381_1736.
- H(+) + oxaloacetate + phosphate ⇌ CO(2) + H2O + phosphoenolpyruvate in the intracellular. phosphate:oxaloacetate carboxy-lyase (adding phosphate;phosphoenolpyruvate-forming) (EC 4.1.1.31), encoded by ANH9381_1020.
- formate + NADP(+) ⇌ CO(2) + NADPH in the intracellular. formate:NADP+ oxidoreductase (EC 1.2.1.2, 1.2.1.43), encoded by ANH9381_2111 or ANH9381_2112 or ANH9381_2113 or ANH9381_2114 or ANH9381_2127 or ANH9381_2128 or MetaCyc_GHNV_2022_MONOMER or MetaCyc_GHNV_2023_MONOMER or MetaCyc_GHNV_2025_MONOMER or MetaCyc_GHNV_2039_MONOMER.
- H(+) + 3-sulfonatopyruvate(2-) ⇌ CO(2) + sulfoacetaldehyde in the intracellular. sulfopyruvate carboxy-lyase (EC 4.1.1.79), no gene assigned.
- (2R)-2-O-phosphonato-3-sulfonatolactate(4-) ⇌ phosphoenolpyruvate + HSO(3)(-) in the intracellular. (2R)-O-phospho-3-sulfolactate sulfo-lyase (EC 4.4.1.19), no gene assigned.
- H(+) + NADH(2-) + S-formylglutathionate(1-) ⇌ S-(hydroxymethyl)glutathione(1-) + NAD(+) in the intracellular. S-(hydroxymethyl)glutathione dehydrogenase (EC 1.-.-.-, 1.1.1.284), encoded by ANH9381_0908.
- formaldehyde + glutathione ⇌ S-(hydroxymethyl)glutathione(1-) in the intracellular. S-(hydroxymethyl)glutathione synthase (EC 4.4.1.22), no gene assigned.
- H(+) + NADH(2-) + formaldehyde ⇌ methanol + NAD(+) in the intracellular. methanol:NAD+ oxidoreductase (EC 1.1.1.244), encoded by ANH9381_0306.
- hydrogen peroxide + formaldehyde ⇌ methanol + dioxygen in the intracellular. Methanol:oxygen oxidereductase (EC 1.1.3.13), encoded by ANH9381_0306.
- 2 H(+) + 2 ferrocytochrome c + formaldehyde ⇌ methanol + 2 ferricytochrome c in the intracellular. methanol:ferricytochrome-c oxidoreductase (EC 1.1.2.7), encoded by ANH9381_0306.
- H(+) + NADH(2-) + 3-sulfonatopyruvate(2-) ⇌ (R)-3-sulfolactate + NAD(+) in the intracellular. (R)-2-hydroxyacid:NAD+ oxidoreductase (EC 1.1.1.-, 1.1.1.272, 1.1.1.337), no gene assigned.
- (2R)-2-O-phosphonato-3-sulfonatolactate(4-) + H2O ⇌ (R)-3-sulfolactate + phosphate in the intracellular. (R)-2-phospho-3-sulfolactate phosphohydrolase (EC 3.1.3.71), encoded by MetaCyc_GHNV_737_MONOMER.
- H2O + O-phospho-L-serine ⇌ L-serine + phosphate in the intracellular. O-phospho-L-serine phosphohydrolase (EC 3.1.3.2, 3.1.3.26, 3.1.3.3, 3.1.3.8), encoded by ANH9381_0103 or MetaCyc_GHNV_96_MONOMER.
- (6R)-5,10-methylenetetrahydrofolate + H2O + glycine ⇌ L-serine + (6S)-5,6,7,8-tetrahydrofolate in the intracellular. 5,10-Methylenetetrahydrofolate:glycine hydroxymethyltransferase (EC 2.1.2.1), encoded by ANH9381_2216 or MetaCyc_GHNV_2121_MONOMER or MetaCyc_GHNV_2122_MONOMER.
- H2O + glycine + 5,10-methylenetetrahydromethanopterin(3-) ⇌ L-serine + 5,6,7,8-tetrahydromethanopterin(3-) in the intracellular. 5,10-methylenetetrahydromethanopterin:glycine hydroxymethyltransferase (EC 2.1.2.-, 2.1.2.1), encoded by ANH9381_2216.
- L-serine + glyoxylate ⇌ glycine + 3-hydroxypyruvate in the intracellular. L-Serine:glyoxylate aminotransferase (EC 2.6.1.45), encoded by ANH9381_2216.
- CoA + acetyl phosphate(2-) ⇌ acetyl-CoA(4-) + phosphate in the intracellular. acetyl-CoA:phosphate acetyltransferase (EC 2.3.1.8), encoded by ANH9381_1568 or MetaCyc_GHNV_1516_MONOMER.
- acetyl phosphate(2-) + ADP ⇌ acetate + ATP in the intracellular. ATP:acetate phosphotransferase (EC 2.7.2.1, 2.7.2.15), encoded by ANH9381_1569 or MetaCyc_GHNV_1517_MONOMER.
- H2O + S-formylglutathionate(1-) ⇌ H(+) + formate + glutathione in the intracellular. S-Formylglutathione hydrolase (EC 3.1.2.12), encoded by ANH9381_0907.

Genes: ANH9381_0677, MetaCyc_GHNV_345_MONOMER, MetaCyc_GHNV_651_MONOMER, MetaCyc_GHNV_1673_MONOMER, ANH9381_0977, MetaCyc_GHNV_731_MONOMER, MetaCyc_GHNV_942_MONOMER, ANH9381_0472, ANH9381_1036, ANH9381_1635, MetaCyc_GHNV_1000_MONOMER, MetaCyc_GHNV_1580_MONOMER, ANH9381_0141, ANH9381_0095, ANH9381_0634, MetaCyc_GHNV_132_MONOMER, MetaCyc_GHNV_134_MONOMER, MetaCyc_GHNV_88_MONOMER, MetaCyc_GHNV_608_MONOMER, ANH9381_1433, ANH9381_1874, MetaCyc_GHNV_911_MONOMER, MetaCyc_GHNV_1796_MONOMER, ANH9381_2170, ANH9381_0103, MetaCyc_GHNV_96_MONOMER, ANH9381_2216, MetaCyc_GHNV_2121_MONOMER, MetaCyc_GHNV_2122_MONOMER, ANH9381_1568, MetaCyc_GHNV_1516_MONOMER, ANH9381_1569, MetaCyc_GHNV_1517_MONOMER, ANH9381_2111, ANH9381_2112, ANH9381_2113, ANH9381_2114, ANH9381_2127, ANH9381_2128, MetaCyc_GHNV_2022_MONOMER, MetaCyc_GHNV_2023_MONOMER, MetaCyc_GHNV_2025_MONOMER, MetaCyc_GHNV_2039_MONOMER, ANH9381_0907, ANH9381_0908, ANH9381_0306, ANH9381_0135, ANH9381_1577, ANH9381_1578, ANH9381_1579, ANH9381_1020, ANH9381_1736, MetaCyc_GHNV_737_MONOMER, MetaCyc_GHNV_234_MONOMER, MetaCyc_GHNV_1270_MONOMER, MetaCyc_GHNV_2041_MONOMER, MetaCyc_GHNV_1143_MONOMER